# Arginine and proline metabolism - Haloarcula sp. CBA1115
KEGG pathway hab00330
Organism: Haloarcula sp. CBA1115 (Prokaryotes > Archaea > Methanobacteriota > Haloarcula)
Derived from the reference map by orthology, which does not show that the pathway is active here.
Class: Metabolism > Amino acid metabolism

[Polyamine biosynthesis, arginine => agmatine => putrescine => spermidine (module M00133, partly present)]
Step 1: L-Arginine => Agmatine. L-Arginine <=> Agmatine + CO2 (R00566, EC 4.1.1.19). Catalysed by arginine decarboxylase: SG26_10155.
Step 2: Agmatine => Putrescine. Agmatine + H2O <=> Putrescine + Urea (R01157, EC 3.5.3.11). Catalysed by agmatinase: SG26_04720.
Step 3: New starting compound: S-Adenosyl-L-methionine => S-Adenosylmethioninamine. Reaction R00178. No gene is listed for this step.
Step 4: S-Adenosylmethioninamine + Putrescine => Spermidine. Reaction R01920. No gene is listed for this step.

[Further reactions]
* N4-Acetylaminobutanal => 4-Acetamidobutanoate. N4-Acetylaminobutanal + NAD+ + H2O <=> 4-Acetamidobutanoate + NADH + H+ (R05050, EC 1.2.1.3). Catalysed by aldehyde dehydrogenase (NAD+): SG26_00555, SG26_04945, SG26_06890, SG26_12565.
* Putrescine => gamma-L-Glutamylputrescine. ATP + L-Glutamate + Putrescine <=> ADP + Orthophosphate + gamma-L-Glutamylputrescine (R07414, EC 6.3.1.11). Catalysed by gamma-glutamylputrescine synthase: SG26_00890.
* L-Proline => (S)-1-Pyrroline-5-carboxylate. L-Proline + Quinone <=> (S)-1-Pyrroline-5-carboxylate + Hydroquinone (R01253, EC 1.5.5.2). Catalysed by proline dehydrogenase: SG26_06880.
* L-Arginine => L-Ornithine. L-Arginine + H2O <=> L-Ornithine + Urea (R00551, EC 3.5.3.1). Catalysed by arginase: SG26_13705, SG26_13995.
* 4-Guanidinobutanamide => 4-Guanidinobutanoate. 4-Guanidinobutanamide + H2O <=> 4-Guanidinobutanoate + Ammonia (R03180, EC 3.5.1.4). Catalysed by amidase: SG26_00265.
* 4-Aminobutyraldehyde => 4-Aminobutanoate. 4-Aminobutyraldehyde + NADP+ + H2O <=> 4-Aminobutanoate + NADPH + H+ (R01986, EC 1.2.1.3). Catalysed by aldehyde dehydrogenase (NAD+): SG26_00555, SG26_04945, SG26_06890, SG26_12565.
* 4-Aminobutyraldehyde => 4-Aminobutanoate. 4-Aminobutyraldehyde + NAD+ + H2O <=> 4-Aminobutanoate + NADH + H+ (R02549, EC 1.2.1.3). Catalysed by aldehyde dehydrogenase (NAD+): SG26_00555, SG26_04945, SG26_06890, SG26_12565.
* Creatinine <=> Creatine. Creatinine + H2O <=> Creatine (R01884, EC 3.5.2.10). Catalysed by creatinine amidohydrolase: SG26_12665, SG26_17630, SG26_18660, SG26_18775.
* N-Methylhydantoin <=> N-Carbamoylsarcosine. ATP + N-Methylhydantoin + 2 H2O <=> ADP + Orthophosphate + N-Carbamoylsarcosine (R03187, EC 3.5.2.14). Catalysed by N-methylhydantoinase A: SG26_17935; N-methylhydantoinase B: SG26_17940.
* L-erythro-4-Hydroxyglutamate => (4R)-4-Hydroxy-2-oxoglutarate. L-erythro-4-Hydroxyglutamate + 2-Oxoglutarate <=> (4R)-4-Hydroxy-2-oxoglutarate + L-Glutamate (R05052, EC 2.6.1.1). Catalysed by aspartate aminotransferase: SG26_00755, SG26_02570, SG26_11435.
* L-Proline <=> D-Proline (R01255, EC 5.1.1.4). Catalysed by proline racemase: SG26_06875.

[Other genes on the map]
* SG26_12255: ornithine cyclodeaminase [K28013; EC 4.3.1.12]

[Compounds on the reference map, across all species]
Peptide; S-Adenosyl-L-methionine; Pyruvate; L-Glutamate; Glyoxylate; L-Arginine; L-Ornithine; Urea; Putrescine; L-Proline; Agmatine; Sarcosine; p-Coumaroyl-CoA; Creatine; Spermidine; 4-Aminobutanoate; Feruloyl-CoA; 5-Aminopentanoate; N-Carbamoylputrescine; L-Aspartate 4-semialdehyde; Nitric oxide; 4-Aminobutyraldehyde; Guanidinoacetate; Spermine; D-Proline; Creatinine; Homocarnosine; 1,3-Diaminopropane; 4-Guanidinobutanoate; N-Carbamoylsarcosine; 5-Amino-2-oxopentanoic acid; S-Adenosylmethioninamine; Hydroxyproline; L-Glutamate 5-semialdehyde; N-Acetyl-L-glutamate 5-semialdehyde; Nopaline; Phosphocreatine; N-Methylhydantoin; 4-Guanidinobutanal; N-Acetylputrescine; 4-Acetamidobutanoate; 4-Guanidinobutanamide; Phosphoguanidinoacetate; L-Glutamyl 5-phosphate; N2-Succinyl-L-arginine; Norspermidine; N2-Succinyl-L-ornithine; 1-Pyrroline-2-carboxylate; 5-Guanidino-2-oxopentanoate; (S)-1-Pyrroline-5-carboxylate; Octopine; L-1-Pyrroline-3-hydroxy-5-carboxylate; trans-3-Hydroxy-L-proline; N-Succinyl-L-glutamate; N-Succinyl-L-glutamate 5-semialdehyde; N(omega)-Hydroxyarginine; N4-Acetylaminobutanal; L-4-Hydroxyglutamate semialdehyde; L-Arginine phosphate; (4R)-4-Hydroxy-2-oxoglutarate; L-erythro-4-Hydroxyglutamate; Feruloylputrescine; gamma-L-Glutamylputrescine; gamma-Glutamyl-gamma-aminobutyraldehyde; 4-(L-gamma-Glutamylamino)butanoate; Carboxyspermidine; Carboxynorspermidine; p-Coumaroylputrescine; cis-3-Hydroxy-L-proline; N1-(3-Aminopropyl)agmatine; N1-[(S)-3-amino-3-carboxypropyl]agmatine

[Related pathways]
* Citrate cycle (TCA cycle); Arginine biosynthesis; Alanine, aspartate and glutamate metabolism; Glycine, serine and threonine metabolism; Cysteine and methionine metabolism; Lysine degradation; beta-Alanine metabolism; D-Amino acid metabolism; Glutathione metabolism; Glyoxylate and dicarboxylate metabolism; Butanoate metabolism; Pantothenate and CoA biosynthesis
